Transport, Inner Membrane in Bacillus sp. OxB-1
Subsystem of KBase model GCF_000829195.1, a genome-scale metabolic model of Bacillus sp. OxB-1. It holds 24 reactions and 64 genes.
The model file names no subsystems; reactions are grouped by the subsystem or pathway that their identifiers have in BiGG, VMH, KEGG or MetaCyc, so a group may be only a fragment of its pathway.

1. Cob(1)alamin transport via ABC system, EC 3.6.3.33
   H2O [cytosol] + ATP [cytosol] + Cbl [extracellular space] → ADP [cytosol] + Phosphate [cytosol] + H+ [cytosol] + Cbl [cytosol]
   Genes: OXB_RS07205 and OXB_RS08110 and OXB_RS08115 and OXB_RS01140 and OXB_RS08120 and OXB_RS06455 and OXB_RS16460

2. ATP phosphohydrolase (glycerol-3-phosphate-importing), EC 3.6.3.20, 7.6.2.j
   H2O [cytosol] + ATP [cytosol] + Glycerol-3-phosphate [extracellular space] → ADP [cytosol] + Phosphate [cytosol] + H+ [cytosol] + Glycerol-3-phosphate [cytosol]
   Genes: OXB_RS11070

3. Na+/glutamate symport
   L-Glutamate [extracellular space] + Na+ [extracellular space] ⇌ L-Glutamate [cytosol] + Na+ [cytosol]
   Genes: (OXB_RS00480 and OXB_RS12015) or (OXB_RS12010 and OXB_RS11165)

4. nonpolar-amino-acid-transporting ATPase, EC 3.6.3.22
   H2O [cytosol] + ATP [cytosol] + L-Leucine [extracellular space] → ADP [cytosol] + Phosphate [cytosol] + H+ [cytosol] + L-Leucine [cytosol]
   Genes: (OXB_RS03210 and OXB_RS13105 and OXB_RS06200 and OXB_RS04470 and OXB_RS01595 and OXB_RS05910) or (OXB_RS13115 and OXB_RS06205 and OXB_RS05890 and OXB_RS03230) or (OXB_RS06190 and OXB_RS05900 and OXB_RS03220 and OXB_RS01605 and OXB_RS13095 and OXB_RS04480) or (OXB_RS13110 and OXB_RS03215 and OXB_RS01620 and OXB_RS04475 and OXB_RS06195 and OXB_RS05905) or (OXB_RS13100 and OXB_RS05895 and OXB_RS06185 and OXB_RS04485 and OXB_RS03225 and OXB_RS01610)

5. nonpolar-amino-acid-transporting ATPase, EC 3.6.3.22
   H2O [cytosol] + ATP [cytosol] + L-Methionine [extracellular space] → ADP [cytosol] + Phosphate [cytosol] + L-Methionine [cytosol] + H+ [cytosol]
   Genes: OXB_RS00485 and OXB_RS16865 and OXB_RS04655 and OXB_RS04650 and OXB_RS00490 and OXB_RS16860 and OXB_RS16855

6. ethanesulfonate transport via ABC system
   H2O [cytosol] + ATP [cytosol] + ethanesulfonate [extracellular space] → ADP [cytosol] + Phosphate [cytosol] + H+ [cytosol] + ethanesulfonate [cytosol]
   Genes: OXB_RS08020 and OXB_RS06040 and OXB_RS11520

7. ATP phosphohydrolase (taurine-importing), EC 3.6.3.36, 3.A.1.17.-
   H2O [cytosol] + ATP [cytosol] + Taurine [extracellular space] → ADP [cytosol] + Phosphate [cytosol] + H+ [cytosol] + Taurine [cytosol]
   Genes: OXB_RS08020 and OXB_RS06040 and OXB_RS11520

8. spermidine transport via ABC system, EC 3.6.3.31
   H2O [cytosol] + ATP [cytosol] + Spermidine [extracellular space] → ADP [cytosol] + Phosphate [cytosol] + H+ [cytosol] + Spermidine [cytosol]
   Genes: OXB_RS09610 and OXB_RS09615 and OXB_RS09605 and OXB_RS09620

9. D-methionine transport via ABC system, EC 7.4.2.j
   H2O [cytosol] + ATP [cytosol] + D-Methionine [extracellular space] → ADP [cytosol] + Phosphate [cytosol] + H+ [cytosol] + D-Methionine [cytosol]
   Genes: OXB_RS00485 and OXB_RS16865 and OXB_RS04655 and OXB_RS04650 and OXB_RS00490 and OXB_RS16860 and OXB_RS16855

10. putrescine transport via ABC system, EC 3.6.3.31
   H2O [cytosol] + ATP [cytosol] + Putrescine [extracellular space] → ADP [cytosol] + Phosphate [cytosol] + H+ [cytosol] + Putrescine [cytosol]
   Genes: OXB_RS09610 and OXB_RS09615 and OXB_RS09605 and OXB_RS09620

11. L-arabinose transport via ABC system
   H2O [cytosol] + ATP [cytosol] + L-Arabinose [extracellular space] → ADP [cytosol] + Phosphate [cytosol] + H+ [cytosol] + L-Arabinose [cytosol]
   Genes: OXB_RS11090 and OXB_RS05685

12. Maltose-ABC transport, EC 3.6.3.18, 3.6.3.19, 3.A.1.1.-
   H2O [cytosol] + ATP [cytosol] + Maltose [extracellular space] → ADP [cytosol] + Phosphate [cytosol] + H+ [cytosol] + Maltose [cytosol]
   Genes: OXB_RS11090 and OXB_RS05685

13. Isethionate transport via ABC system
   H2O [cytosol] + ATP [cytosol] + Isethionate [extracellular space] → ADP [cytosol] + Phosphate [cytosol] + H+ [cytosol] + Isethionate [cytosol]
   Genes: OXB_RS11520 and OXB_RS08020 and OXB_RS06040

14. butanesulfonate transport via ABC system
   H2O [cytosol] + ATP [cytosol] + butanesulfonate [extracellular space] → ADP [cytosol] + Phosphate [cytosol] + H+ [cytosol] + butanesulfonate [cytosol]
   Genes: OXB_RS08020 and OXB_RS06040 and OXB_RS11520

15. Glycine betaine transport via ABC system, EC 3.A.1.12.-
   H2O [cytosol] + ATP [cytosol] + BET [extracellular space] → ADP [cytosol] + Phosphate [cytosol] + H+ [cytosol] + BET [cytosol]
   Genes: (OXB_RS16925 and OXB_RS07930 and OXB_RS16920) or OXB_RS06595 or OXB_RS06585 or OXB_RS16925

16. nonpolar-amino-acid-transporting ATPase, EC 3.6.3.22
   H2O [cytosol] + ATP [cytosol] + L-Proline [extracellular space] → ADP [cytosol] + Phosphate [cytosol] + H+ [cytosol] + L-Proline [cytosol]
   Genes: OXB_RS06595 or OXB_RS06585

17. manganese transport in via proton symport, EC 2.A.55.-.-
   Mn2+ [extracellular space] + H+ [extracellular space] → Mn2+ [cytosol] + H+ [cytosol]
   Genes: OXB_RS06885

18. Crotono-betaine ABC transport
   H2O [cytosol] + ATP [cytosol] + crotonobetaine [extracellular space] → ADP [cytosol] + Phosphate [cytosol] + H+ [cytosol] + crotonobetaine [cytosol]
   Genes: OXB_RS16925 and OXB_RS07930 and OXB_RS16920

19. sulfoacetate transport via ABC system
   H2O [cytosol] + ATP [cytosol] + Sulfoacetate [extracellular space] → ADP [cytosol] + Phosphate [cytosol] + H+ [cytosol] + Sulfoacetate [cytosol]
   Genes: OXB_RS11520 and OXB_RS08020 and OXB_RS06040

20. nonpolar-amino-acid-transporting ATPase, EC 3.6.3.22
   H2O [cytosol] + ATP [cytosol] + L-Isoleucine [extracellular space] → ADP [cytosol] + Phosphate [cytosol] + H+ [cytosol] + L-Isoleucine [cytosol]
   Genes: (OXB_RS03210 and OXB_RS13105 and OXB_RS06200 and OXB_RS04470 and OXB_RS01595 and OXB_RS05910) or (OXB_RS13115 and OXB_RS06205 and OXB_RS05890 and OXB_RS03230) or (OXB_RS06190 and OXB_RS05900 and OXB_RS03220 and OXB_RS01605 and OXB_RS13095 and OXB_RS04480) or (OXB_RS13110 and OXB_RS03215 and OXB_RS01620 and OXB_RS04475 and OXB_RS06195 and OXB_RS05905) or (OXB_RS13100 and OXB_RS05895 and OXB_RS06185 and OXB_RS04485 and OXB_RS03225 and OXB_RS01610)

21. methanesulfonate transport via ABC system
   H2O [cytosol] + ATP [cytosol] + methanesulfonate [extracellular space] → ADP [cytosol] + Phosphate [cytosol] + H+ [cytosol] + methanesulfonate [cytosol]
   Genes: OXB_RS11520 and OXB_RS08020 and OXB_RS06040

22. ATP phosphohydrolase (polar-amino-acid-importing), EC 3.6.3.21, 7.4.2.1
   H2O [cytosol] + ATP [cytosol] + L-Glutamine [extracellular space] → ADP [cytosol] + Phosphate [cytosol] + L-Glutamine [cytosol] + H+ [cytosol]
   Genes: OXB_RS09385 and OXB_RS12040

23. nonpolar-amino-acid-transporting ATPase, EC 3.6.3.22
   H2O [cytosol] + ATP [cytosol] + L-Valine [extracellular space] → ADP [cytosol] + Phosphate [cytosol] + H+ [cytosol] + L-Valine [cytosol]
   Genes: (OXB_RS03210 and OXB_RS13105 and OXB_RS06200 and OXB_RS04470 and OXB_RS01595 and OXB_RS05910) or (OXB_RS13115 and OXB_RS06205 and OXB_RS05890 and OXB_RS03230) or (OXB_RS06190 and OXB_RS05900 and OXB_RS03220 and OXB_RS01605 and OXB_RS13095 and OXB_RS04480) or (OXB_RS13110 and OXB_RS03215 and OXB_RS01620 and OXB_RS04475 and OXB_RS06195 and OXB_RS05905) or (OXB_RS13100 and OXB_RS05895 and OXB_RS06185 and OXB_RS04485 and OXB_RS03225 and OXB_RS01610)

24. D-Glucose-ABC transport, EC 7.5.2.-
   H2O [cytosol] + ATP [cytosol] + D-Glucose [extracellular space] → ADP [cytosol] + Phosphate [cytosol] + D-Glucose [cytosol] + H+ [cytosol]
   Genes: OXB_RS11090 and OXB_RS05685

Genes: OXB_RS07205, OXB_RS08110, OXB_RS08115, OXB_RS01140, OXB_RS08120, OXB_RS06455, OXB_RS16460, OXB_RS11070, OXB_RS00480, OXB_RS12015, OXB_RS12010, OXB_RS11165, OXB_RS03210, OXB_RS13105, OXB_RS06200, OXB_RS04470, OXB_RS01595, OXB_RS05910, OXB_RS13115, OXB_RS06205, OXB_RS05890, OXB_RS03230, OXB_RS06190, OXB_RS05900, OXB_RS03220, OXB_RS01605, OXB_RS13095, OXB_RS04480, OXB_RS13110, OXB_RS03215, OXB_RS01620, OXB_RS04475, OXB_RS06195, OXB_RS05905, OXB_RS13100, OXB_RS05895, OXB_RS06185, OXB_RS04485, OXB_RS03225, OXB_RS01610, OXB_RS00485, OXB_RS16865, OXB_RS04655, OXB_RS04650, OXB_RS00490, OXB_RS16860, OXB_RS16855, OXB_RS08020, OXB_RS06040, OXB_RS11520, OXB_RS09610, OXB_RS09615, OXB_RS09605, OXB_RS09620, OXB_RS11090, OXB_RS05685, OXB_RS16925, OXB_RS07930, OXB_RS16920, OXB_RS06595, OXB_RS06585, OXB_RS06885, OXB_RS09385, OXB_RS12040